One subsystem of AGORA2 Staphylococcus aureus subsp aureus 21266, a genome-scale metabolic model of Staphylococcus aureus subsp aureus 21266, version 2.01: 21 reactions and 23 genes.

1. aspartate kinase, irreversible
   L-aspartate + ATP => 4-Phospho-L-aspartate + ADP  (cytosol)
   Genes: 904747.3.1158.peg or 904747.3.1223.peg

2. aspartate-semialdehyde dehydrogenase, EC 1.2.1.11
   L-Aspartate 4-semialdehyde + NADP+ + phosphate <=> 4-Phospho-L-aspartate + H+ + NADPH  (cytosol)
   Genes: 904747.3.1157_2.peg

3. choline dehydrogenase, EC 1.1.1.-, 1.1.1.1
   Choline + NAD+ => betaine aldehyde + H+ + NADH  (cytosol)
   Genes: SA21266_RS05555

4. betaine-aldehyde dehydrogenase, EC 1.2.1.8
   betaine aldehyde + H2O + NAD+ => glycine betaine + 2 H+ + NADH  (cytosol)
   Genes: SA21266_RS05560

5. betaine-aldehyde dehydrogenase, EC 1.2.1.8
   betaine aldehyde + H2O + NADP+ => glycine betaine + 2 H+ + NADPH  (cytosol)
   Genes: SA21266_RS05560

6. glycerate dehydrogenase, EC 1.1.1.29
   H+ + 3-hydroxypyruvate + NADH <=> D-glycerate + NAD+  (cytosol)
   Genes: SA21266_RS12215 or SA21266_RS07525

7. Glycerate dehydrogenase (NADP), EC 1.1.1.79, 1.1.1.81
   H+ + 3-hydroxypyruvate + NADPH <=> D-glycerate + NADP+  (cytosol)
   Genes: SA21266_RS12215 or SA21266_RS07525

8. homoserine dehydrogenase (NADH), EC 1.1.1.3
   L-homoserine + NAD+ <=> L-Aspartate 4-semialdehyde + H+ + NADH  (cytosol)
   Genes: 904747.3.1221.peg or 904747.3.1222.peg

9. homoserine dehydrogenase (NADPH), EC 1.1.1.3
   L-homoserine + NADP+ <=> L-Aspartate 4-semialdehyde + H+ + NADPH  (cytosol)
   Genes: 904747.3.1221.peg or 904747.3.1222.peg

10. homoserine kinase, EC 2.7.1.39
   ATP + L-homoserine => ADP + H+ + O-phosphonato-L-homoserine(2-)  (cytosol)
   Genes: 904747.3.1219_6.peg

11. Threonine Synthase, EC 4.2.3.1
   H2O + O-phosphonato-L-homoserine(2-) => phosphate + L-threonine  (cytosol)
   Genes: 904747.3.1220.peg

12. Threonine aldolase
   L-threonine => Acetaldehyde + Glycine  (cytosol)
   Genes: 904747.3.1234.peg

13. glycine-cleavage complex, EC 1.4.4.2
   Glycine + H+ + Lipoylprotein => S-Aminomethyldihydrolipoylprotein + CO2  (cytosol)
   Genes: SA21266_RS07675 or SA21266_RS07680

14. glycine cleavage complex, EC 2.1.2.10
   S-Aminomethyldihydrolipoylprotein + 5,6,7,8-Tetrahydrofolate => Dihydrolipolprotein + 5,10-Methylenetetrahydrofolate + Ammonium  (cytosol)
   Genes: SA21266_RS12470 and SA21266_RS07685

15. glycine-cleavage complex, EC 1.8.1.4
   Dihydrolipolprotein + NAD+ => H+ + Lipoylprotein + NADH  (cytosol)
   Genes: (unknown gene and SA21266_RS12470) or (SA21266_RS12470 and SA21266_RS07675 and SA21266_RS07680)

16. Glycine Hydroxymethyltransferase, Reversible, EC 2.1.2.1
   L-serine + 5,6,7,8-Tetrahydrofolate <=> Glycine + H2O + 5,10-Methylenetetrahydrofolate  (cytosol)
   Genes: 904747.3.53.peg

17. glycine C-acetyltransferase irreversible
   Acetyl-CoA + Glycine => L-2-amino-3-oxobutanoic acid + CoA  (cytosol)
   Genes: 904747.3.1958_4.peg

18. L-threonine dehydrogenase, EC 1.1.1.103
   NAD+ + L-threonine => L-2-amino-3-oxobutanoic acid + H+ + NADH  (cytosol)
   Genes: 904747.3.1954.peg

19. L-Threonine Deaminase, EC 4.3.1.19
   L-threonine => 2-Oxobutanoate + Ammonium  (cytosol)
   Genes: 904747.3.1109_2.peg or 904747.3.2134_3.peg

20. Phosphoserine Transaminase, EC 2.6.1.52
   3-phosphonatooxypyruvate(3-) + L-glutamate => 2-Oxoglutarate + O-Phospho-L-serine  (cytosol)
   Genes: 904747.3.924_3.peg

21. Phosphoserine Phosphatase (L-Serine), EC 3.1.3.3
   H2O + O-Phospho-L-serine => phosphate + L-serine  (cytosol)
   Genes: 904747.3.926_4.peg

Subsystem: Glycine, serine, alanine, and threonine metabolism